One subsystem of AGORA2 Escherichia coli EC1864, a genome-scale metabolic model of Escherichia coli EC1864, version 2.01: 132 reactions and 13 genes.

1. 10-methyl-trans-undec-2-enoyl-ACPNAD+ oxidoreductase (A-specific), EC 1.3.1.9
   10-methyl-trans-undec-2-enoyl-ACP + H+ + NADH => 10-methyl-undecanoyl-ACP + NAD+  (cytosol)
   Genes: ECEC1864_RS15995
   MetaNetX MNXR27722

2. 10-methyl-undecanoyl-ACPmalonyl-[acyl-carrier-protein] C-acyltransferase (decarboxylating), EC 2.3.1.41
   10-methyl-undecanoyl-ACP + H+ + Malonyl-[acyl-carrier protein] => 12-methyl-3-oxo-tridecanoyl-ACP + acyl carrier protein + CO2  (cytosol)
   Genes: ECEC1864_RS17795 and (ECEC1864_RS18470 or ECEC1864_RS17775)
   MetaNetX MNXR47572

3. 12-methyl-3-oxo-tridecanoyl-ACPNADP+ oxidoreductase, EC 1.1.1.100
   12-methyl-3-oxo-tridecanoyl-ACP + H+ + NADPH <=> 12-methyl-3-hydroxy-tridecanoyl-ACP + NADP+  (cytosol)
   Genes: ECEC1864_RS17785 or ECEC1864_RS18490
   MetaNetX MNXR27700

4. Fatty-acyl-ACP synthase (n-C14:0ACP), reversed
   acyl carrier protein + CO2 + H2O + Myristoyl-ACP (n-C14:0ACP) + 2 NADP+ => Dodecanoyl-ACP (n-C12:0ACP) + 3 H+ + Malonyl-[acyl-carrier protein] + 2 NADPH  (cytosol)
   MetaNetX MNXR55397

5. 3-oxoacyl-[acyl-carrier-protein] synthase (n-C14:0), EC 2.3.1.41
   Dodecanoyl-ACP (n-C12:0ACP) + H+ + Malonyl-[acyl-carrier protein] => 3-Oxotetradecanoyl-[acyl-carrier protein] + acyl carrier protein + CO2  (cytosol)
   Genes: (ECEC1864_RS17795 and (ECEC1864_RS18470 or ECEC1864_RS17775)) or ECEC1864_RS10210
   MetaNetX MNXR81382

6. 3-oxoacyl-[acyl-carrier-protein] reductase (n-C14:0), EC 1.1.1.100
   3-Oxotetradecanoyl-[acyl-carrier protein] + H+ + NADPH <=> (R)-3-Hydroxytetradecanoyl-[acyl-carrier protein] + NADP+  (cytosol)
   Genes: ECEC1864_RS18490 or ECEC1864_RS17785
   MetaNetX MNXR68185

7. 3-hydroxyacyl-[acyl-carrier-protein] dehydratase (n-C14:0), EC 4.2.1.59
   (R)-3-Hydroxytetradecanoyl-[acyl-carrier protein] => H2O + trans-Tetradec-2-enoyl-[acyl-carrier protein]  (cytosol)
   MetaNetX MNXR68170

8. enoyl-[acyl-carrier-protein] reductase (NADH) (n-C14:0), EC 1.3.1.9
   H+ + NADH + trans-Tetradec-2-enoyl-[acyl-carrier protein] => Myristoyl-ACP (n-C14:0ACP) + NAD+  (cytosol)
   Genes: ECEC1864_RS15995
   MetaNetX MNXR68773

9. 3-oxoacyl-[acyl-carrier-protein] synthase (n-C16:0), EC 2.3.1.41
   H+ + Malonyl-[acyl-carrier protein] + Myristoyl-ACP (n-C14:0ACP) => 3-Oxohexadecanoyl-[acyl-carrier protein] + acyl carrier protein + CO2  (cytosol)
   Genes: (ECEC1864_RS17795 and (ECEC1864_RS17775 or ECEC1864_RS18470)) or ECEC1864_RS10210
   MetaNetX MNXR81383

10. 3-oxoacyl-[acyl-carrier-protein] reductase (n-C16:0), EC 1.1.1.100
   3-Oxohexadecanoyl-[acyl-carrier protein] + H+ + NADPH <=> R-3-hydroxypalmitoyl-[acyl-carrier protein] + NADP+  (cytosol)
   Genes: ECEC1864_RS18490 or ECEC1864_RS17785
   MetaNetX MNXR68186

11. 3-hydroxyacyl-[acyl-carrier-protein] dehydratase (n-C16:0), EC 4.2.1.59
   R-3-hydroxypalmitoyl-[acyl-carrier protein] => H2O + trans-Hexadec-2-enoyl-[acyl-carrier protein]  (cytosol)
   MetaNetX MNXR68172

12. enoyl-[acyl-carrier-protein] reductase (NADH) (n-C16:0), EC 1.3.1.9
   H+ + NADH + trans-Hexadec-2-enoyl-[acyl-carrier protein] => NAD+ + Palmitoyl-ACP (n-C16:0ACP)  (cytosol)
   Genes: ECEC1864_RS15995
   MetaNetX MNXR74372

13. 3-oxoacyl-[acyl-carrier-protein] synthase (n-C18:0), EC 2.3.1.41
   H+ + Malonyl-[acyl-carrier protein] + Palmitoyl-ACP (n-C16:0ACP) => 3-Oxooctadecanoyl-[acyl-carrier protein] + acyl carrier protein + CO2  (cytosol)
   Genes: ECEC1864_RS17795 and (ECEC1864_RS18470 or ECEC1864_RS17775)
   MetaNetX MNXR79893

14. 3-oxoacyl-[acyl-carrier-protein] reductase (n-C18:0), EC 1.1.1.100
   3-Oxooctadecanoyl-[acyl-carrier protein] + H+ + NADPH <=> (R)-3-Hydroxyoctadecanoyl-[acyl-carrier protein] + NADP+  (cytosol)
   Genes: ECEC1864_RS17785 or ECEC1864_RS18490
   MetaNetX MNXR27735

15. 3-hydroxyacyl-[acyl-carrier-protein] dehydratase (n-C18:0), EC 4.2.1.59
   (R)-3-Hydroxyoctadecanoyl-[acyl-carrier protein] => H2O + trans-octadec-2-enoyl-[acyl-carrier protein]  (cytosol)
   MetaNetX MNXR27736

16. enoyl-[acyl-carrier-protein] reductase (NADH) (n-C18:0), EC 1.3.1.9
   H+ + NADH + trans-octadec-2-enoyl-[acyl-carrier protein] => NAD+ + Octadecanoyl-ACP (n-C18:0ACP)  (cytosol)
   Genes: ECEC1864_RS15995
   MetaNetX MNXR27738

17. 3-oxoacyl-[acyl-carrier-protein] synthase (n-C10:0), EC 2.3.1.41
   H+ + Malonyl-[acyl-carrier protein] + Octanoyl-ACP (n-C8:0ACP) => 3-Oxodecanoyl-[acyl-carrier protein] + acyl carrier protein + CO2  (cytosol)
   Genes: ((ECEC1864_RS18470 or ECEC1864_RS17775) and ECEC1864_RS17795) or ECEC1864_RS10210
   MetaNetX MNXR81380

18. 3-oxoacyl-[acyl-carrier-protein] reductase (n-C10:0), EC 1.1.1.100
   3-Oxodecanoyl-[acyl-carrier protein] + H+ + NADPH <=> (R)-3-Hydroxydecanoyl-[acyl-carrier protein] + NADP+  (cytosol)
   Genes: ECEC1864_RS18490 or ECEC1864_RS17785
   MetaNetX MNXR68183

19. 3-hydroxyacyl-[acyl-carrier-protein] dehydratase (n-C10:0), EC 4.2.1.59
   (R)-3-Hydroxydecanoyl-[acyl-carrier protein] => H2O + trans-Dec-2-enoyl-[acyl-carrier protein]  (cytosol)
   MetaNetX MNXR68167

20. enoyl-[acyl-carrier-protein] reductase (NADH) (n-C10:0), EC 1.3.1.9
   H+ + NADH + trans-Dec-2-enoyl-[acyl-carrier protein] => Decanoyl-ACP (n-C10:0ACP) + NAD+  (cytosol)
   Genes: ECEC1864_RS15995
   MetaNetX MNXR68768

21. 3-oxoacyl-[acyl-carrier-protein] synthase (n-C12:0), EC 2.3.1.41
   Decanoyl-ACP (n-C10:0ACP) + H+ + Malonyl-[acyl-carrier protein] => 3-Oxododecanoyl-[acyl-carrier protein] + acyl carrier protein + CO2  (cytosol)
   Genes: (ECEC1864_RS17795 and (ECEC1864_RS17775 or ECEC1864_RS18470)) or ECEC1864_RS10210
   MetaNetX MNXR81381

22. 3-oxoacyl-[acyl-carrier-protein] reductase (n-C12:0), EC 1.1.1.100
   3-Oxododecanoyl-[acyl-carrier protein] + H+ + NADPH <=> (R)-3-Hydroxydodecanoyl-[acyl-carrier protein] + NADP+  (cytosol)
   Genes: ECEC1864_RS17785 or ECEC1864_RS18490
   MetaNetX MNXR68184

23. 3-hydroxyacyl-[acyl-carrier-protein] dehydratase (n-C12:0), EC 4.2.1.59
   (R)-3-Hydroxydodecanoyl-[acyl-carrier protein] => H2O + trans-Dodec-2-enoyl-[acyl-carrier protein]  (cytosol)
   MetaNetX MNXR68168

24. enoyl-[acyl-carrier-protein] reductase (NADH) (n-C12:0), EC 1.3.1.9
   H+ + NADH + trans-Dodec-2-enoyl-[acyl-carrier protein] => Dodecanoyl-ACP (n-C12:0ACP) + NAD+  (cytosol)
   Genes: ECEC1864_RS15995
   MetaNetX MNXR68770

25. 10-methyl-dodecanoyl-ACPmalonyl-[acyl-carrier-protein] C-acyltransferase (decarboxylating), EC 2.3.1.41
   10-methyl-dodecanoyl-ACP + H+ + Malonyl-[acyl-carrier protein] => 12-methyl-3-oxo-tetra-decanoyl-ACP + acyl carrier protein + CO2  (cytosol)
   Genes: ECEC1864_RS17795 and (ECEC1864_RS17775 or ECEC1864_RS18470)
   MetaNetX MNXR47558

26. 12-methyl-3-oxo-tetra-decanoyl-ACPNADP+ oxidoreductase, EC 1.1.1.100
   12-methyl-3-oxo-tetra-decanoyl-ACP + H+ + NADPH <=> 12-methyl-3-hydroxy-tetra-decanoyl-ACP + NADP+  (cytosol)
   Genes: ECEC1864_RS17785 or ECEC1864_RS18490
   MetaNetX MNXR27650

27. 12-methyl-3-hydroxy-tetra-decanoyl-ACP hydro-lyase, EC 4.2.1.59
   12-methyl-3-hydroxy-tetra-decanoyl-ACP => 12-methyl-trans-tetra-dec-2-enoyl-ACP + H2O  (cytosol)
   MetaNetX MNXR27651

28. 12-methyl-trans-tetra-dec-2-enoyl-ACPNAD+ oxidoreductase (A-specific), EC 1.3.1.9
   12-methyl-trans-tetra-dec-2-enoyl-ACP + H+ + NADH => 12-methyl-tetra-decanoyl-ACP + NAD+  (cytosol)
   Genes: ECEC1864_RS15995
   MetaNetX MNXR27711

29. 12-methyl-tetra-decanoyl-ACPmalonyl-[acyl-carrier-protein] C-acyltransferase (decarboxylating), EC 2.3.1.41
   12-methyl-tetra-decanoyl-ACP + H+ + Malonyl-[acyl-carrier protein] => 14-methyl-3-oxo-hexa-decanoyl-ACP + acyl carrier protein + CO2  (cytosol)
   Genes: (ECEC1864_RS17775 or ECEC1864_RS18470) and ECEC1864_RS17795
   MetaNetX MNXR47559

30. 14-methyl-3-oxo-hexa-decanoyl-ACPNADP+ oxidoreductase, EC 1.1.1.100
   14-methyl-3-oxo-hexa-decanoyl-ACP + H+ + NADPH <=> 14-methyl-3-hydroxy-hexa-decanoyl-ACP + NADP+  (cytosol)
   Genes: ECEC1864_RS17785 or ECEC1864_RS18490
   MetaNetX MNXR27654

31. 14-methyl-3-hydroxy-hexa-decanoyl-ACP hydro-lyase, EC 4.2.1.59
   14-methyl-3-hydroxy-hexa-decanoyl-ACP => 14-methyl-trans-hexa-dec-2-enoyl-ACP + H2O  (cytosol)
   MetaNetX MNXR27655

32. 14-methyl-trans-hexa-dec-2-enoyl-ACPNAD+ oxidoreductase (A-specific), EC 1.3.1.9
   14-methyl-trans-hexa-dec-2-enoyl-ACP + H+ + NADH => 14-methyl-hexa-decanoyl-ACP + NAD+  (cytosol)
   Genes: ECEC1864_RS15995
   MetaNetX MNXR27712

33. 11-methyl-dodecanoyl-ACPmalonyl-[acyl-carrier-protein] C-acyltransferase (decarboxylating), EC 2.3.1.41
   11-methyl-dodecanoyl-ACP + H+ + Malonyl-[acyl-carrier protein] => 13-methyl-3-oxo-tetra-decanoyl-ACP + acyl carrier protein + CO2  (cytosol)
   Genes: (ECEC1864_RS18470 or ECEC1864_RS17775) and ECEC1864_RS17795
   MetaNetX MNXR47565

34. 13-methyl-3-oxo-tetra-decanoyl-ACPNADP+ oxidoreductase, EC 1.1.1.100
   13-methyl-3-oxo-tetra-decanoyl-ACP + H+ + NADPH <=> 13-methyl-3-hydroxy-tetra-decanoyl-ACP + NADP+  (cytosol)
   Genes: ECEC1864_RS18490 or ECEC1864_RS17785
   MetaNetX MNXR27675

35. 13-methyl-3-hydroxy-tetra-decanoyl-ACP hydro-lyase, EC 4.2.1.59
   13-methyl-3-hydroxy-tetra-decanoyl-ACP => 13-methyl-trans-tetra-dec-2-enoyl-ACP + H2O  (cytosol)
   MetaNetX MNXR27676

36. 13-methyl-trans-tetra-dec-2-enoyl-ACPNAD+ oxidoreductase (A-specific), EC 1.3.1.9
   13-methyl-trans-tetra-dec-2-enoyl-ACP + H+ + NADH => 13-methyl-tetra-decanoyl-ACP + NAD+  (cytosol)
   Genes: ECEC1864_RS15995
   MetaNetX MNXR27717

37. 13-methyl-tetra-decanoyl-ACPmalonyl-[acyl-carrier-protein] C-acyltransferase (decarboxylating), EC 2.3.1.41
   13-methyl-tetra-decanoyl-ACP + H+ + Malonyl-[acyl-carrier protein] => 15-methyl-3-oxo-hexa-decanoyl-ACP + acyl carrier protein + CO2  (cytosol)
   Genes: (ECEC1864_RS18470 or ECEC1864_RS17775) and ECEC1864_RS17795
   MetaNetX MNXR47566

38. 15-methyl-3-oxo-hexa-decanoyl-ACPNADP+ oxidoreductase, EC 1.1.1.100
   15-methyl-3-oxo-hexa-decanoyl-ACP + H+ + NADPH <=> 15-methyl-3-hydroxy-hexa-decanoyl-ACP + NADP+  (cytosol)
   Genes: ECEC1864_RS18490 or ECEC1864_RS17785
   MetaNetX MNXR27679

39. 15-methyl-3-hydroxy-hexa-decanoyl-ACP hydro-lyase, EC 4.2.1.59
   15-methyl-3-hydroxy-hexa-decanoyl-ACP => 15-methyl-trans-hexa-dec-2-enoyl-ACP + H2O  (cytosol)
   MetaNetX MNXR27680

40. 15-methyl-trans-hexa-dec-2-enoyl-ACPNAD+ oxidoreductase (A-specific), EC 1.3.1.9
   15-methyl-trans-hexa-dec-2-enoyl-ACP + H+ + NADH => 15-methyl-hexa-decanoyl-ACP + NAD+  (cytosol)
   Genes: ECEC1864_RS15995
   MetaNetX MNXR27718

41. 12-methyl-tridecanoyl-ACPmalonyl-[acyl-carrier-protein] C-acyltransferase (decarboxylating), EC 2.3.1.41
   12-methyl-tridecanoyl-ACP + H+ + Malonyl-[acyl-carrier protein] => 14-methyl-3-oxo-pentadecanoyl-ACP + acyl carrier protein + CO2  (cytosol)
   Genes: (ECEC1864_RS17775 or ECEC1864_RS18470) and ECEC1864_RS17795
   MetaNetX MNXR47573

42. 14-methyl-3-oxo-pentadecanoyl-ACPNADP+ oxidoreductase, EC 1.1.1.100
   14-methyl-3-oxo-pentadecanoyl-ACP + H+ + NADPH <=> 14-methyl-3-hydroxy-pentadecanoyl-ACP + NADP+  (cytosol)
   Genes: ECEC1864_RS17785 or ECEC1864_RS18490
   MetaNetX MNXR27704

43. 2-methylpropionyl-ACPmalonyl-[acyl-carrier-protein] C-acyltransferase (decarboxylating), EC 2.3.1.41
   2-methylpropionyl-ACP,isobutyryl-ACP + H+ + Malonyl-[acyl-carrier protein] => 4-methyl-3-oxo-pentanoyl-ACP + acyl carrier protein + CO2  (cytosol)
   Genes: ECEC1864_RS17795 and (ECEC1864_RS18470 or ECEC1864_RS17775)
   MetaNetX MNXR47568

44. 4-methyl-3-oxo-pentanoyl-ACPNADP+ oxidoreductase, EC 1.1.1.100
   4-methyl-3-oxo-pentanoyl-ACP + H+ + NADPH <=> 4-methyl-3-hydroxy-pentanoyl-ACP + NADP+  (cytosol)
   Genes: ECEC1864_RS17785 or ECEC1864_RS18490
   MetaNetX MNXR27684

45. 3-methylbutanoyl-ACPmalonyl-[acyl-carrier-protein] C-acyltransferase (decarboxylating), EC 2.3.1.41
   3-methylbutanoyl-ACP,isovaleryl-ACP + H+ + Malonyl-[acyl-carrier protein] => 5-methyl-3-oxo-hexanoyl-ACP + acyl carrier protein + CO2  (cytosol)
   Genes: (ECEC1864_RS17775 or ECEC1864_RS18470) and ECEC1864_RS17795
   MetaNetX MNXR47561

46. 5-methyl-3-oxo-hexanoyl-ACPNADP+ oxidoreductase, EC 1.1.1.100
   5-methyl-3-oxo-hexanoyl-ACP + H+ + NADPH <=> 5-methyl-3-hydroxy-hexanoyl-ACP + NADP+  (cytosol)
   Genes: ECEC1864_RS17785 or ECEC1864_RS18490
   MetaNetX MNXR27659

47. 5-methyl-3-hydroxy-hexanoyl-ACP hydro-lyase, EC 4.2.1.59
   5-methyl-3-hydroxy-hexanoyl-ACP => 5-methyl-trans-hex-2-enoyl-ACP + H2O  (cytosol)
   MetaNetX MNXR27660

48. 5-methyl-trans-hex-2-enoyl-ACPNAD+ oxidoreductase (A-specific), EC 1.3.1.9
   5-methyl-trans-hex-2-enoyl-ACP + H+ + NADH => 5-methyl-hexanoyl-ACP + NAD+  (cytosol)
   Genes: ECEC1864_RS15995
   MetaNetX MNXR27713

49. 5-methyl-hexanoyl-ACPmalonyl-[acyl-carrier-protein] C-acyltransferase (decarboxylating), EC 2.3.1.41
   5-methyl-hexanoyl-ACP + H+ + Malonyl-[acyl-carrier protein] => 7-methyl-3-oxo-octanoyl-ACP + acyl carrier protein + CO2  (cytosol)
   Genes: ECEC1864_RS17795 and (ECEC1864_RS17775 or ECEC1864_RS18470)
   MetaNetX MNXR47562

50. 7-methyl-3-oxo-octanoyl-ACPNADP+ oxidoreductase, EC 1.1.1.100
   7-methyl-3-oxo-octanoyl-ACP + H+ + NADPH <=> 7-methyl-3-hydroxy-octanoyl-ACP + NADP+  (cytosol)
   Genes: ECEC1864_RS17785 or ECEC1864_RS18490
   MetaNetX MNXR27663

51. 7-methyl-3-hydroxy-octanoyl-ACP hydro-lyase, EC 4.2.1.59
   7-methyl-3-hydroxy-octanoyl-ACP => 7-methyl-trans-oct-2-enoyl-ACP + H2O  (cytosol)
   MetaNetX MNXR27664

52. 7-methyl-trans-oct-2-enoyl-ACPNAD+ oxidoreductase (A-specific), EC 1.3.1.9
   7-methyl-trans-oct-2-enoyl-ACP + H+ + NADH => 7-methyl-octanoyl-ACP + NAD+  (cytosol)
   Genes: ECEC1864_RS15995
   MetaNetX MNXR27714

53. 7-methyl-octanoyl-ACPmalonyl-[acyl-carrier-protein] C-acyltransferase (decarboxylating), EC 2.3.1.41
   7-methyl-octanoyl-ACP + H+ + Malonyl-[acyl-carrier protein] => 9-methyl-3-oxo-decanoyl-ACP + acyl carrier protein + CO2  (cytosol)
   Genes: ECEC1864_RS17795 and (ECEC1864_RS18470 or ECEC1864_RS17775)
   MetaNetX MNXR47563

54. 9-methyl-3-oxo-decanoyl-ACPNADP+ oxidoreductase, EC 1.1.1.100
   9-methyl-3-oxo-decanoyl-ACP + H+ + NADPH <=> 9-methyl-3-hydroxy-decanoyl-ACP + NADP+  (cytosol)
   Genes: ECEC1864_RS17785 or ECEC1864_RS18490
   MetaNetX MNXR27667

55. 9-methyl-3-hydroxy-decanoyl-ACP hydro-lyase, EC 4.2.1.59
   9-methyl-3-hydroxy-decanoyl-ACP => 9-methyl-trans-dec-2-enoyl-ACP + H2O  (cytosol)
   MetaNetX MNXR27668

56. 9-methyl-trans-dec-2-enoyl-ACPNAD+ oxidoreductase (A-specific), EC 1.3.1.9
   9-methyl-trans-dec-2-enoyl-ACP + H+ + NADH => 9-methyl-decanoyl-ACP + NAD+  (cytosol)
   Genes: ECEC1864_RS15995
   MetaNetX MNXR27715

57. 9-methyl-decanoyl-ACPmalonyl-[acyl-carrier-protein] C-acyltransferase (decarboxylating), EC 2.3.1.41
   9-methyl-decanoyl-ACP + H+ + Malonyl-[acyl-carrier protein] => 11-methyl-3-oxo-dodecanoyl-ACP + acyl carrier protein + CO2  (cytosol)
   Genes: ECEC1864_RS17795 and (ECEC1864_RS17775 or ECEC1864_RS18470)
   MetaNetX MNXR47564

58. 11-methyl-3-oxo-dodecanoyl-ACPNADP+ oxidoreductase, EC 1.1.1.100
   11-methyl-3-oxo-dodecanoyl-ACP + H+ + NADPH <=> 11-methyl-3-hydroxy-dodecanoyl-ACP + NADP+  (cytosol)
   Genes: ECEC1864_RS17785 or ECEC1864_RS18490
   MetaNetX MNXR27671

59. 11-methyl-3-hydroxy-dodecanoyl-ACP hydro-lyase, EC 4.2.1.59
   11-methyl-3-hydroxy-dodecanoyl-ACP => 11-methyl-trans-dodec-2-enoyl-ACP + H2O  (cytosol)
   MetaNetX MNXR27672

60. 11-methyl-trans-dodec-2-enoyl-ACPNAD+ oxidoreductase (A-specific), EC 1.3.1.9
   11-methyl-trans-dodec-2-enoyl-ACP + H+ + NADH => 11-methyl-dodecanoyl-ACP + NAD+  (cytosol)
   Genes: ECEC1864_RS15995
   MetaNetX MNXR27716

61. 4-methyl-3-oxo-hexanoyl-ACPmalonyl-[acyl-carrier-protein] C-acyltransferase (decarboxylating), EC 2.3.1.41
   2-methylbutanoyl-ACP,2-methylbutyryl-ACP + H+ + Malonyl-[acyl-carrier protein] => 4-methyl-3-oxo-hexanoyl-ACP + acyl carrier protein + CO2  (cytosol)
   Genes: (ECEC1864_RS17775 or ECEC1864_RS18470) and ECEC1864_RS17795
   MetaNetX MNXR47554

62. 4-methyl-3-oxo-hexanoyl-ACPNADP+ oxidoreductase, EC 1.1.1.100
   4-methyl-3-oxo-hexanoyl-ACP + H+ + NADPH <=> 4-methyl-3-hydroxy-hexanoyl-ACP + NADP+  (cytosol)
   Genes: ECEC1864_RS18490 or ECEC1864_RS17785
   MetaNetX MNXR27634

63. 4-methyl-3-hydroxy-hexanoyl-ACP hydro-lyase, EC 4.2.1.59
   4-methyl-3-hydroxy-hexanoyl-ACP => 4-methyl-trans-hex-2-enoyl-ACP + H2O  (cytosol)
   MetaNetX MNXR27635

64. 4-methyl-trans-hex-2-enoyl-ACPNAD+ oxidoreductase (A-specific), EC 1.3.1.9
   4-methyl-trans-hex-2-enoyl-ACP + H+ + NADH => 4-methyl-hexanoyl-ACP + NAD+  (cytosol)
   Genes: ECEC1864_RS15995
   MetaNetX MNXR27707

65. 4-methyl-hexanoyl-ACPmalonyl-[acyl-carrier-protein] C-acyltransferase (decarboxylating), EC 2.3.1.41
   4-methyl-hexanoyl-ACP + H+ + Malonyl-[acyl-carrier protein] => 6-methyl-3-oxo-octanoyl-ACP + acyl carrier protein + CO2  (cytosol)
   Genes: ECEC1864_RS17795 and (ECEC1864_RS17775 or ECEC1864_RS18470)
   MetaNetX MNXR47555

66. 6-methyl-3-oxo-octanoyl-ACPNADP+ oxidoreductase, EC 1.1.1.100
   6-methyl-3-oxo-octanoyl-ACP + H+ + NADPH <=> 6-methyl-3-hydroxy-octanoyl-ACP + NADP+  (cytosol)
   Genes: ECEC1864_RS17785 or ECEC1864_RS18490
   MetaNetX MNXR27638

67. 6-methyl-3-hydroxy-octanoyl-ACP hydro-lyase, EC 4.2.1.59
   6-methyl-3-hydroxy-octanoyl-ACP => 6-methyl-trans-oct-2-enoyl-ACP + H2O  (cytosol)
   MetaNetX MNXR27639

68. 6-methyl-trans-oct-2-enoyl-ACPNAD+ oxidoreductase (A-specific), EC 1.3.1.9
   6-methyl-trans-oct-2-enoyl-ACP + H+ + NADH => 6-methyl-octanoyl-ACP + NAD+  (cytosol)
   Genes: ECEC1864_RS15995
   MetaNetX MNXR27708

69. 6-methyl-octanoyl-ACPmalonyl-[acyl-carrier-protein] C-acyltransferase (decarboxylating), EC 2.3.1.41
   6-methyl-octanoyl-ACP + H+ + Malonyl-[acyl-carrier protein] => 8-methyl-3-oxo-decanoyl-ACP + acyl carrier protein + CO2  (cytosol)
   Genes: (ECEC1864_RS18470 or ECEC1864_RS17775) and ECEC1864_RS17795
   MetaNetX MNXR47556

70. 8-methyl-3-oxo-decanoyl-ACPNADP+ oxidoreductase, EC 1.1.1.100
   8-methyl-3-oxo-decanoyl-ACP + H+ + NADPH <=> 8-methyl-3-hydroxy-decanoyl-ACP + NADP+  (cytosol)
   Genes: ECEC1864_RS18490 or ECEC1864_RS17785
   MetaNetX MNXR27642

71. 8-methyl-3-hydroxy-decanoyl-ACP hydro-lyase, EC 4.2.1.59
   8-methyl-3-hydroxy-decanoyl-ACP => 8-methyl-trans-dec-2-enoyl-ACP + H2O  (cytosol)
   MetaNetX MNXR27643

72. 8-methyl-trans-dec-2-enoyl-ACPNAD+ oxidoreductase (A-specific), EC 1.3.1.9
   8-methyl-trans-dec-2-enoyl-ACP + H+ + NADH => 8-methyl-decanoyl-ACP + NAD+  (cytosol)
   Genes: ECEC1864_RS15995
   MetaNetX MNXR27709

73. 8-methyl-decanoyl-ACPmalonyl-[acyl-carrier-protein] C-acyltransferase (decarboxylating), EC 2.3.1.41
   8-methyl-decanoyl-ACP + H+ + Malonyl-[acyl-carrier protein] => 10-methyl-3-oxo-dodecanoyl-ACP + acyl carrier protein + CO2  (cytosol)
   Genes: (ECEC1864_RS17775 or ECEC1864_RS18470) and ECEC1864_RS17795
   MetaNetX MNXR47557

74. 10-methyl-3-oxo-dodecanoyl-ACPNADP+ oxidoreductase, EC 1.1.1.100
   10-methyl-3-oxo-dodecanoyl-ACP + H+ + NADPH <=> 10-methyl-3-hydroxy-dodecanoyl-ACP + NADP+  (cytosol)
   Genes: ECEC1864_RS17785 or ECEC1864_RS18490
   MetaNetX MNXR27646

75. 10-methyl-3-hydroxy-dodecanoyl-ACP hydro-lyase, EC 4.2.1.59
   10-methyl-3-hydroxy-dodecanoyl-ACP => 10-methyl-trans-dodec-2-enoyl-ACP + H2O  (cytosol)
   MetaNetX MNXR27647

76. 10-methyl-trans-dodec-2-enoyl-ACPNAD+ oxidoreductase (A-specific), EC 1.3.1.9
   10-methyl-trans-dodec-2-enoyl-ACP + H+ + NADH => 10-methyl-dodecanoyl-ACP + NAD+  (cytosol)
   Genes: ECEC1864_RS15995
   MetaNetX MNXR27710

77. 4-methyl-pentanoyl-ACPmalonyl-[acyl-carrier-protein] C-acyltransferase (decarboxylating), EC 2.3.1.41
   4-methyl-pentanoyl-ACP + H+ + Malonyl-[acyl-carrier protein] => 6-methyl-3-oxo-heptanoyl-ACP + acyl carrier protein + CO2  (cytosol)
   Genes: ECEC1864_RS17795 and (ECEC1864_RS17775 or ECEC1864_RS18470)
   MetaNetX MNXR47569

78. 6-methyl-3-oxo-heptanoyl-ACPNADP+ oxidoreductase, EC 1.1.1.100
   6-methyl-3-oxo-heptanoyl-ACP + H+ + NADPH <=> 6-methyl-3-hydroxy-heptanoyl-ACP + NADP+  (cytosol)
   Genes: ECEC1864_RS17785 or ECEC1864_RS18490
   MetaNetX MNXR27688

79. 3-oxoacyl-[acyl-carrier-protein] synthase (n-C6:0), EC 2.3.1.41
   Butyryl-ACP (n-C4:0ACP) + H+ + Malonyl-[acyl-carrier protein] => 3-Oxohexanoyl-[acyl-carrier protein] + acyl carrier protein + CO2  (cytosol)
   Genes: ((ECEC1864_RS18470 or ECEC1864_RS17775) and ECEC1864_RS17795) or ECEC1864_RS10210
   MetaNetX MNXR81385

80. 3-oxoacyl-[acyl-carrier-protein] reductase (n-C6:0), EC 1.1.1.100
   3-Oxohexanoyl-[acyl-carrier protein] + H+ + NADPH <=> (R)-3-Hydroxyhexanoyl-[acyl-carrier protein] + NADP+  (cytosol)
   Genes: ECEC1864_RS17785 or ECEC1864_RS18490
   MetaNetX MNXR68190

81. 3-hydroxyacyl-[acyl-carrier-protein] dehydratase (n-C6:0), EC 4.2.1.59
   (R)-3-Hydroxyhexanoyl-[acyl-carrier protein] => H2O + trans-Hex-2-enoyl-[acyl-carrier protein]  (cytosol)
   MetaNetX MNXR68177

82. enoyl-[acyl-carrier-protein] reductase (NADH) (n-C6:0), EC 1.3.1.9
   H+ + NADH + trans-Hex-2-enoyl-[acyl-carrier protein] => Hexanoyl-ACP (n-C6:0ACP) + NAD+  (cytosol)
   Genes: ECEC1864_RS15995
   MetaNetX MNXR68780

83. 3-oxoacyl-[acyl-carrier-protein] synthase (n-C8:0), EC 2.3.1.41
   H+ + Hexanoyl-ACP (n-C6:0ACP) + Malonyl-[acyl-carrier protein] => 3-Oxooctanoyl-[acyl-carrier protein] + acyl carrier protein + CO2  (cytosol)
   Genes: ((ECEC1864_RS17775 or ECEC1864_RS18470) and ECEC1864_RS17795) or ECEC1864_RS10210
   MetaNetX MNXR81386

84. 3-oxoacyl-[acyl-carrier-protein] reductase (n-C8:0), EC 1.1.1.100
   3-Oxooctanoyl-[acyl-carrier protein] + H+ + NADPH <=> (R)-3-Hydroxyoctanoyl-[acyl-carrier protein] + NADP+  (cytosol)
   Genes: ECEC1864_RS17785 or ECEC1864_RS18490
   MetaNetX MNXR68191

85. 3-hydroxyacyl-[acyl-carrier-protein] dehydratase (n-C8:0), EC 4.2.1.59
   (R)-3-Hydroxyoctanoyl-[acyl-carrier protein] => H2O + trans-Oct-2-enoyl-[acyl-carrier protein]  (cytosol)
   MetaNetX MNXR68178

86. enoyl-[acyl-carrier-protein] reductase (NADH) (n-C8:0), EC 1.3.1.9
   H+ + NADH + trans-Oct-2-enoyl-[acyl-carrier protein] => NAD+ + Octanoyl-ACP (n-C8:0ACP)  (cytosol)
   Genes: ECEC1864_RS15995
   MetaNetX MNXR68782

87. 6-methyl-heptanoyl-ACPmalonyl-[acyl-carrier-protein] C-acyltransferase (decarboxylating), EC 2.3.1.41
   6-methyl-heptanoyl-ACP + H+ + Malonyl-[acyl-carrier protein] => 8-methyl-3-oxo-nonanoyl-ACP + acyl carrier protein + CO2  (cytosol)
   Genes: (ECEC1864_RS17775 or ECEC1864_RS18470) and ECEC1864_RS17795
   MetaNetX MNXR47570

88. 8-methyl-3-oxo-nonanoyl-ACPNADP+ oxidoreductase, EC 1.1.1.100
   8-methyl-3-oxo-nonanoyl-ACP + H+ + NADPH <=> 8-methyl-3-hydroxy-nonanoyl-ACP + NADP+  (cytosol)
   Genes: ECEC1864_RS17785 or ECEC1864_RS18490
   MetaNetX MNXR27692

89. 8-methyl-nonanoyl-ACPmalonyl-[acyl-carrier-protein] C-acyltransferase (decarboxylating), EC 2.3.1.41
   8-methyl-nonanoyl-ACP + H+ + Malonyl-[acyl-carrier protein] => 10-methyl-3-oxo-undecanoyl-ACP + acyl carrier protein + CO2  (cytosol)
   Genes: ECEC1864_RS17795 and (ECEC1864_RS18470 or ECEC1864_RS17775)
   MetaNetX MNXR47571

90. 10-methyl-3-oxo-undecanoyl-ACPNADP+ oxidoreductase, EC 1.1.1.100
   10-methyl-3-oxo-undecanoyl-ACP + H+ + NADPH <=> 10-methyl-3-hydroxy-undecanoyl-ACP + NADP+  (cytosol)
   Genes: ECEC1864_RS18490 or ECEC1864_RS17785
   MetaNetX MNXR27696

91. beta-ketoacyl-ACP synthase, EC 2.3.1.41
   Acetyl-ACP + H+ + Malonyl-[acyl-carrier protein] => acyl carrier protein + Acetoacetyl-ACP + CO2  (cytosol)
   Genes: ((ECEC1864_RS18470 or ECEC1864_RS17775) and ECEC1864_RS17795) or ECEC1864_RS10210
   MetaNetX MNXR83172

92. 3-oxoacyl-[acyl-carrier-protein] reductase (n-C4:0), EC 1.1.1.100
   Acetoacetyl-ACP + H+ + NADPH <=> (3R)-3-Hydroxyacyl-[acyl-carrier protein] + NADP+  (cytosol)
   Genes: ECEC1864_RS17785 or ECEC1864_RS18490
   MetaNetX MNXR74285

93. 3-hydroxyacyl-[acyl-carrier-protein] dehydratase (n-C4:0), EC 4.2.1.59
   (3R)-3-Hydroxyacyl-[acyl-carrier protein] => But-2-enoyl-[acyl-carrier protein] + H2O  (cytosol)
   MetaNetX MNXR71008

94. enoyl-[acyl-carrier-protein] reductase (NADH) (n-C4:0), EC 1.3.1.9
   But-2-enoyl-[acyl-carrier protein] + H+ + NADH => Butyryl-ACP (n-C4:0ACP) + NAD+  (cytosol)
   Genes: ECEC1864_RS15995

95. 12-methyl-trans-tridec-2-enoyl-ACPNAD+ oxidoreductase (A-specific), EC 1.3.1.9
   12-methyl-trans-tridec-2-enoyl-ACP + H+ + NADH => 12-methyl-tridecanoyl-ACP + NAD+  (cytosol)
   Genes: ECEC1864_RS15995
   MetaNetX MNXR27723

96. 14-methyl-trans-pentadec-2-enoyl-ACPNAD+ oxidoreductase (A-specific), EC 1.3.1.9
   14-methyl-trans-pentadec-2-enoyl-ACP + H+ + NADH => 14-methyl-pentadecanoyl-ACP + NAD+  (cytosol)
   Genes: ECEC1864_RS15995
   MetaNetX MNXR27724

97. 4-methyl-trans-pent-2-enoyl-ACPNAD+ oxidoreductase (A-specific), EC 1.3.1.9
   4-methyl-trans-pent-2-enoyl-ACP + H+ + NADH => 4-methyl-pentanoyl-ACP + NAD+  (cytosol)
   Genes: ECEC1864_RS15995
   MetaNetX MNXR27719

98. 6-methyl-trans-hept-2-enoyl-ACPNAD+ oxidoreductase (A-specific), EC 1.3.1.9
   6-methyl-trans-hept-2-enoyl-ACP + H+ + NADH => 6-methyl-heptanoyl-ACP + NAD+  (cytosol)
   Genes: ECEC1864_RS15995
   MetaNetX MNXR27720

99. 8-methyl-trans-non-2-enoyl-ACPNAD+ oxidoreductase (A-specific), EC 1.3.1.9
   8-methyl-trans-non-2-enoyl-ACP + H+ + NADH => 8-methyl-nonanoyl-ACP + NAD+  (cytosol)
   Genes: ECEC1864_RS15995
   MetaNetX MNXR27721

100. 3-hydroxyacyl-CoA dehydratase (3-hydroxyisobutyryl-CoA), EC 4.2.1.17
   2-Methylprop-2-enoyl-CoA + H2O => (S)-3-Hydroxyisobutyryl-CoA  (cytosol)
   Genes: ECEC1864_RS10130 or ECEC1864_RS02440
   MetaNetX MNXR32870

101. 2-Methylprop-2-enoyl-CoA (2-Methylbut-2-enoyl-CoA), EC 4.2.1.17
   2-methylcrotonoyl-CoA(4-) + H2O <=> (2S,3S)-3-hydroxy-2-methylbutanoyl-CoA(4-)  (cytosol)
   Genes: ECEC1864_RS10130 or ECEC1864_RS02440
   MetaNetX MNXR1873

102. 3-hydroxyacyl-CoA dehydrogenase (2-Methylacetoacetyl-CoA), EC 1.1.1.35
   (2S,3S)-3-hydroxy-2-methylbutanoyl-CoA(4-) + NAD+ <=> 2-methylacetoacetyl-CoA(4-) + H+ + NADH  (cytosol)
   Genes: ((ECEC1864_RS10130 or ECEC1864_RS02440) and unknown gene) or (ECEC1864_RS10130 or ECEC1864_RS02440)
   MetaNetX MNXR2909

103. Fatty-Acid- Coenzyme A Ligase (Tetradecanoate), EC 6.2.1.3
   ATP + CoA + tetradecanoate (n-C14:0) => AMP + Diphosphate + Tetradecanoyl-CoA (n-C14:0CoA)  (cytosol)
   Genes: ECEC1864_RS13500 or WP_000954308.1

104. C160 Fatty Acid Activation, EC 6.2.1.3
   ATP + CoA + Hexadecanoate (n-C16:0) => AMP + Palmitoyl-CoA (n-C16:0CoA) + Diphosphate  (cytosol)
   Genes: ECEC1864_RS13500 or WP_000954308.1

105. Fatty-Acid- Coenzyme A Ligase (Hexadecenoate)
   ATP + CoA + Hexadecenoate (n-C16:1) <=> AMP + Hexadecenoyl-CoA (n-C16:1CoA) + Diphosphate  (cytosol)
   Genes: WP_000954308.1 or ECEC1864_RS13500
   MetaNetX MNXR99156

106. C180 Fatty Acid Activation, EC 6.2.1.3
   ATP + CoA + octadecanoate (n-C18:0) => AMP + Diphosphate + Stearoyl-CoA (n-C18:0CoA)  (cytosol)
   Genes: WP_000954308.1 or ECEC1864_RS13500

107. C181 Fatty Acid Activation, EC 6.2.1.3
   ATP + CoA + octadecenoate (n-C18:1) => AMP + Octadecenoyl-CoA (n-C18:1CoA) + Diphosphate  (cytosol)
   Genes: WP_000954308.1 or ECEC1864_RS13500

108. fatty-acid--CoA ligase (ANTEISO15), EC 6.2.1.3
   ATP + CoA + Fatty acid (Anteiso-C15:0) <=> fa4coa,Anteiso-C15:0 CoA Anteisopentadecanoyl-CoA + AMP + Diphosphate  (cytosol)
   Genes: WP_000954308.1 or ECEC1864_RS13500
   MetaNetX MNXR27602

109. fatty-acid--CoA ligase (ANTEISO17), EC 6.2.1.3
   ATP + CoA + Fatty acid (Anteiso-C17:0) <=> fa12coa,Anteiso-C17:0 CoA Anteisoheptadecanoyl-CoA + AMP + Diphosphate  (cytosol)
   Genes: ECEC1864_RS13500 or WP_000954308.1
   MetaNetX MNXR27605

110. fatty-acid--CoA ligase (ISO14), EC 6.2.1.3
   ATP + CoA + Fatty acid (Iso-C14:0) <=> AMP + fa1coa,Iso-C14:0 CoA Isotetradecanoyl-CoA + Diphosphate  (cytosol)
   Genes: WP_000954308.1 or ECEC1864_RS13500
   MetaNetX MNXR27601

111. fatty-acid--CoA ligase (ISO15), EC 6.2.1.3
   ATP + CoA + Fatty acid (Iso-C15:0) <=> AMP + fa3coa,Iso-C15:0 CoA Isopentadecanoyl-CoA + Diphosphate  (cytosol)
   Genes: WP_000954308.1 or ECEC1864_RS13500
   MetaNetX MNXR27603

112. fatty-acid--CoA ligase (ISO16), EC 6.2.1.3
   ATP + CoA + Fatty acid (iso-C16:0) <=> AMP + fa6coa,Iso-C16:0 CoA Isohexadecanoyl-CoA + Diphosphate  (cytosol)
   Genes: ECEC1864_RS13500 or WP_000954308.1
   MetaNetX MNXR27604

113. fatty-acid--CoA ligase (ISO17), EC 6.2.1.3
   ATP + CoA + Fatty acid (Iso-C17:0) <=> AMP + fa11coa, Iso-C17:0 CoA Isoheptadecanoyl-CoA + Diphosphate  (cytosol)
   Genes: ECEC1864_RS13500 or WP_000954308.1
   MetaNetX MNXR27606

114. 3-hydroxyacyl-CoA dehydrogenase (acetoacetyl-CoA), EC 1.1.1.35
   Acetoacetyl-CoA + H+ + NADH <=> (S)-3-hydroxybutanoyl-CoA(4-) + NAD+  (cytosol)
   Genes: ((ECEC1864_RS02440 or ECEC1864_RS10130) and unknown gene) or (ECEC1864_RS02440 or ECEC1864_RS10130)
   MetaNetX MNXR2899

115. 3-hydroxyacyl-CoA dehydratase (3-hydroxybutanoyl-CoA), EC 4.2.1.17
   (S)-3-hydroxybutanoyl-CoA(4-) <=> crotonoyl-CoA(4-) + H2O  (cytosol)
   Genes: ECEC1864_RS02440 or ECEC1864_RS10130
   MetaNetX MNXR1863

116. 3-hydroxyacyl-CoA dehydrogenase (3-oxohexanoyl-CoA), EC 1.1.1.35
   3-Oxohexanoyl-CoA + H+ + NADH <=> (S)-3-Hydroxyhexanoyl-CoA + NAD+  (cytosol)
   Genes: (unknown gene and (ECEC1864_RS10130 or ECEC1864_RS02440)) or (ECEC1864_RS10130 or ECEC1864_RS02440)
   MetaNetX MNXR2901

117. 3-hydroxyacyl-CoA dehydrogenase (3-oxooctanoyl-CoA), EC 1.1.1.35
   3-Oxooctanoyl-CoA + H+ + NADH <=> (S)-3-Hydroxyoctanoyl-CoA + NAD+  (cytosol)
   Genes: ((ECEC1864_RS02440 or ECEC1864_RS10130) and unknown gene) or (ECEC1864_RS02440 or ECEC1864_RS10130)
   MetaNetX MNXR2902

118. 3-hydroxyacyl-CoA dehydratase (3-hydroxyoctanoyl-CoA), EC 4.2.1.17
   (S)-3-Hydroxyoctanoyl-CoA <=> H2O + trans-Oct-2-enoyl-CoA  (cytosol)
   Genes: ECEC1864_RS02440 or ECEC1864_RS10130
   MetaNetX MNXR1867

119. 3-hydroxyacyl-CoA dehydrogenase (3-oxodecanoyl-CoA), EC 1.1.1.35
   3-Oxodecanoyl-CoA + H+ + NADH <=> (S)-3-Hydroxydecanoyl-CoA + NAD+  (cytosol)
   Genes: (unknown gene and (ECEC1864_RS10130 or ECEC1864_RS02440)) or (ECEC1864_RS10130 or ECEC1864_RS02440)
   MetaNetX MNXR2903

120. 3-hydroxyacyl-CoA dehydratase (3-hydroxydecanoyl-CoA), EC 4.2.1.17
   (S)-3-Hydroxydecanoyl-CoA <=> trans-Dec-2-enoyl-CoA + H2O  (cytosol)
   Genes: ECEC1864_RS10130 or ECEC1864_RS02440
   MetaNetX MNXR1868

121. 3-hydroxyacyl-CoA dehydrogenase (3-oxododecanoyl-CoA), EC 1.1.1.35
   3-Oxododecanoyl-CoA + H+ + NADH <=> (S)-3-Hydroxydodecanoyl-CoA + NAD+  (cytosol)
   Genes: ((ECEC1864_RS10130 or ECEC1864_RS02440) and unknown gene) or (ECEC1864_RS02440 or ECEC1864_RS10130)
   MetaNetX MNXR2904

122. 3-hydroxyacyl-CoA dehydratase (3-hydroxydodecanoyl-CoA), EC 4.2.1.17
   (S)-3-Hydroxydodecanoyl-CoA <=> trans-Dodec-2-enoyl-CoA + H2O  (cytosol)
   Genes: ECEC1864_RS02440 or ECEC1864_RS10130
   MetaNetX MNXR1869

123. 3-hydroxyacyl-CoA dehydrogenase (3-oxotetradecanoyl-CoA), EC 1.1.1.35
   3-Oxotetradecanoyl-CoA + H+ + NADH <=> (S)-3-Hydroxytetradecanoyl-CoA + NAD+  (cytosol)
   Genes: ((ECEC1864_RS10130 or ECEC1864_RS02440) and unknown gene) or (ECEC1864_RS02440 or ECEC1864_RS10130)
   MetaNetX MNXR2905

124. 3-hydroxyacyl-CoA dehydratase (3-hydroxytetradecanoyl-CoA), EC 4.2.1.17
   (S)-3-Hydroxytetradecanoyl-CoA <=> H2O + trans-Tetradec-2-enoyl-CoA  (cytosol)
   Genes: ECEC1864_RS10130 or ECEC1864_RS02440
   MetaNetX MNXR1870

125. 3-hydroxyacyl-CoA dehydrogenase (3-oxohexadecanoyl-CoA), EC 1.1.1.35
   3-oxopalmitoyl-CoA(4-) + H+ + NADH <=> (S)-3-Hydroxyhexadecanoyl-CoA + NAD+  (cytosol)
   Genes: ((ECEC1864_RS10130 or ECEC1864_RS02440) and unknown gene) or (ECEC1864_RS02440 or ECEC1864_RS10130)
   MetaNetX MNXR2906

126. 3-hydroxyacyl-CoA dehydratase (3-hydroxyhexadecanoyl-CoA), EC 4.2.1.17
   (S)-3-Hydroxyhexadecanoyl-CoA <=> H2O + trans-Hexadec-2-enoyl-CoA  (cytosol)
   Genes: ECEC1864_RS02440 or ECEC1864_RS10130
   MetaNetX MNXR1871

127. 3-hydroxyadipyl-CoA dehydrogenase (NADH), EC 1.1.1.35
   (3S)-3-Hydroxyadipyl-CoA + NAD+ => H+ + NADH + 3-Oxoadipyl-CoA  (cytosol)
   Genes: (unknown gene and (ECEC1864_RS02440 or ECEC1864_RS10130)) or (ECEC1864_RS10130 or ECEC1864_RS02440)
   MetaNetX MNXR60328

128. Palmitoyl Coenzyme A Hydrolase
   docosanoylcoa + H2O <=> CoA + Behenic acid + H+  (cytosol)
   Genes: ECEC1864_RS11020 or ECEC1864_RS22335
   MetaNetX MNXR103463

129. Palmitoyl Coenzyme A Hydrolase, EC 3.1.2.2
   H2O + tetracosanoyl-CoA (n-C24:0CoA) <=> CoA + H+ + lignocerate  (cytosol)
   Genes: ECEC1864_RS22335 or ECEC1864_RS11020

130. RE3237
   H2O + nervonyl coenzyme A <=> CoA + H+ + nervonate  (cytosol)
   Genes: ECEC1864_RS22335 or ECEC1864_RS11020
   MetaNetX MNXR103843

131. RE3238
   11-cis-eicosenoyl-CoA + H2O <=> Eicosenoic acid + CoA + H+  (cytosol)
   Genes: ECEC1864_RS11020 or ECEC1864_RS22335
   MetaNetX MNXR103844

132. RE3239
   cis-13-docosenoyl-CoA + H2O <=> CoA + docosenoic acid (C22:1) + H+  (cytosol)
   Genes: ECEC1864_RS11020 or ECEC1864_RS22335
   MetaNetX MNXR103845

Subsystem: Fatty acid synthesis